AGORA2 Staphylococcus aureus M0580: Transport, extracellular (part 1 of 2)
Organism: Staphylococcus aureus M0580
184 reactions and 147 genes.

reaction | equation | compartment | EC | gene rule | PMID
2-Oxobutanoate transport via proton symport, reversible | 2-Oxobutanoate [extracellular space] + H+ [extracellular space] ⇌ 2-Oxobutanoate [cytosol] + H+ [cytosol] | several | - | - | -
Acetaldehyde Reversible Transport | Acetaldehyde [extracellular space] ⇌ Acetaldehyde [cytosol] | several | - | - | -
N-Acetyl-D-glucosamine transport via PEP:Pyr PTS | N-acetyl-D-glucosamine [extracellular space] + Phosphoenolpyruvate [cytosol] → N-acetyl-D-glucosamine 6-phosphate(2-) [cytosol] + Pyruvate [cytosol] | several | 2.7.1.69 | unknown gene and U1Y_RS04895 and (U1Y_RS08030 or U1Y_RS14505) and (U1Y_RS08030 or U1Y_RS14505) | -
N-acetylneuraminic acid uptake via ABC transporter | N-acetylneuraminate [extracellular space] + ATP [cytosol] + H2O [cytosol] → N-acetylneuraminate [cytosol] + ADP [cytosol] + H+ [cytosol] + phosphate [cytosol] | several | - | - | -
R acetoin diffusion | (R)-Acetoin [extracellular space] ⇌ (R)-Acetoin [cytosol] | several | - | - | -
acetate transporter | Acetate [extracellular space] ⇌ Acetate [cytosol] | several | - | - | -
Adenosine Transport Cnt3 | Adenosine [extracellular space] + H+ [extracellular space] ⇌ Adenosine [cytosol] + H+ [cytosol] | several | - | U1Y_RS15695 | -
2-oxoglutarate reversible transport via symport | 2-Oxoglutarate [extracellular space] + H+ [extracellular space] ⇌ 2-Oxoglutarate [cytosol] + H+ [cytosol] | several | - | U1Y_RS13160 | -
L-alanyl-L-aspartate transport via ABC system | L-alanyl-L-aspartate [extracellular space] + ATP [cytosol] + H2O [cytosol] → ADP [cytosol] + L-alanyl-L-aspartate [cytosol] + H+ [cytosol] + phosphate [cytosol] | several | - | (U1Y_RS04450 or U1Y_RS04430) or (U1Y_RS04460 or U1Y_RS04420) or (U1Y_RS04445 or U1Y_RS04425) or U1Y_RS12040 or (U1Y_RS04435 or U1Y_RS14365 or U1Y_RS04440) | -
L-alanyl-L-glutamine transport via ABC system | L-alanyl-L-glutamine [extracellular space] + ATP [cytosol] + H2O [cytosol] → ADP [cytosol] + L-alanyl-L-glutamine [cytosol] + H+ [cytosol] + phosphate [cytosol] | several | - | (U1Y_RS04430 or U1Y_RS04450) or (U1Y_RS04460 or U1Y_RS04420) or (U1Y_RS04425 or U1Y_RS04445) or U1Y_RS12040 or (U1Y_RS04435 or U1Y_RS14365 or U1Y_RS04440) | -
L-alanyl-L-glutamate transport via ABC system | L-alanyl-L-glutamate [extracellular space] + ATP [cytosol] + H2O [cytosol] → ADP [cytosol] + L-alanyl-L-glutamate [cytosol] + H+ [cytosol] + phosphate [cytosol] | several | - | (U1Y_RS04430 or U1Y_RS04450) or (U1Y_RS04420 or U1Y_RS04460) or (U1Y_RS04425 or U1Y_RS04445) or U1Y_RS12040 or (U1Y_RS14365 or U1Y_RS04435 or U1Y_RS04440) | -
L-alanylglycine transport via ABC system | L-alanylglycine [extracellular space] + ATP [cytosol] + H2O [cytosol] → ADP [cytosol] + L-alanylglycine [cytosol] + H+ [cytosol] + phosphate [cytosol] | several | - | (U1Y_RS04430 or U1Y_RS04450) or (U1Y_RS04460 or U1Y_RS04420) or (U1Y_RS04425 or U1Y_RS04445) or U1Y_RS12040 or (U1Y_RS04435 or U1Y_RS14365 or U1Y_RS04440) | -
L-alanyl-L-histidine transport via ABC system | L-alanyl-L-histidine [extracellular space] + ATP [cytosol] + H2O [cytosol] → ADP [cytosol] + L-alanyl-L-histidine [cytosol] + H+ [cytosol] + phosphate [cytosol] | several | - | (U1Y_RS04430 or U1Y_RS04450) or (U1Y_RS04460 or U1Y_RS04420) or (U1Y_RS04445 or U1Y_RS04425) or U1Y_RS12040 or (U1Y_RS04435 or U1Y_RS14365 or U1Y_RS04440) | -
L-alanyl-L-leucine transport via ABC system | L-alanyl-L-leucine [extracellular space] + ATP [cytosol] + H2O [cytosol] → ADP [cytosol] + L-alanyl-L-leucine [cytosol] + H+ [cytosol] + phosphate [cytosol] | several | - | (U1Y_RS04430 or U1Y_RS04450) or (U1Y_RS04420 or U1Y_RS04460) or (U1Y_RS04425 or U1Y_RS04445) or U1Y_RS12040 or (U1Y_RS04440 or U1Y_RS04435 or U1Y_RS14365) | -
Transport of Alanine via Pat4 | L-alanine [extracellular space] ⇌ L-alanine [cytosol] | several | - | 1158688.3.780.peg or 1158688.3.1555.peg | -
L-alanyl-L-threonine transport via ABC system | L-alanyl-L-threonine [extracellular space] + ATP [cytosol] + H2O [cytosol] → ADP [cytosol] + L-alanyl-L-threonine [cytosol] + H+ [cytosol] + phosphate [cytosol] | several | - | (U1Y_RS04450 or U1Y_RS04430) or (U1Y_RS04460 or U1Y_RS04420) or (U1Y_RS04425 or U1Y_RS04445) or U1Y_RS12040 or (U1Y_RS04440 or U1Y_RS04435 or U1Y_RS14365) | -
L-alanine transport in via proton symport | L-alanine [extracellular space] + H+ [extracellular space] → L-alanine [cytosol] + H+ [cytosol] | several | - | U1Y_RS06250 | -
Alanine-Sodium Symporter | L-alanine [extracellular space] + Sodium [extracellular space] → L-alanine [cytosol] + Sodium [cytosol] | several | - | U1Y_RS04545 | -
arbutin transport via PEP:Pyr PTS | Arbutin [extracellular space] + Phosphoenolpyruvate [cytosol] → Arbutin 6-phosphate [cytosol] + Pyruvate [cytosol] | several | - | unknown genes and U1Y_RS04895 and unknown gene | -
L-arabinose transport via ABC system | L-arabinose [extracellular space] + ATP [cytosol] + H2O [cytosol] → ADP [cytosol] + L-arabinose [cytosol] + H+ [cytosol] + phosphate [cytosol] | several | 3.6.3.17 | U1Y_RS14250 | -
L-arginine transport via ABC system | L-arginine [extracellular space] + ATP [cytosol] + H2O [cytosol] → ADP [cytosol] + L-arginine [cytosol] + H+ [cytosol] + phosphate [cytosol] | several | 3.6.3.21 | 1158688.3.937_30.peg | -
Y+Lat2 Utilized Transport | L-arginine [extracellular space] + Ornithine [cytosol] ⇌ L-arginine [cytosol] + Ornithine [extracellular space] | several | - | 1158688.3.1747.peg or 1158688.3.1892.peg or 1158688.3.254.peg | -
arsenobetaine transport in via ABC system | Arsenobetaine [extracellular space] + ATP [cytosol] + H2O [cytosol] → ADP [cytosol] + Arsenobetaine [cytosol] + H+ [cytosol] + phosphate [cytosol] | several | - | unknown gene and U1Y_RS16675 and unknown gene | -
arsenobetaine transport in via proton symport | Arsenobetaine [extracellular space] + H+ [extracellular space] ⇌ Arsenobetaine [cytosol] + H+ [cytosol] | several | - | U1Y_RS06215 or U1Y_RS10680 | -
arsenite transport via diffusion | arsenite [extracellular space] ⇌ arsenite [cytosol] | several | - | U1Y_RS08255 | -
Arsenate transport via permease | arsenate [extracellular space] ⇌ arsenate [cytosol] | several | - | U1Y_RS08255 | -
L-aspartate reversible transport via proton symport | L-aspartate [extracellular space] + H+ [extracellular space] ⇌ L-aspartate [cytosol] + H+ [cytosol] | several | - | U1Y_RS11630 | -
Biotin transport via ABC system | ATP [cytosol] + Biotin [extracellular space] + H2O [cytosol] → ADP [cytosol] + Biotin [cytosol] + H+ [cytosol] + phosphate [cytosol] | several | - | - | -
Benzamide transport via proton symport | Benzamide [extracellular space] + H+ [extracellular space] ⇌ Benzamide [cytosol] + H+ [cytosol] | several | - | - | -
beta-glucuronidase reaction product export Benzoate | benzoate [cytosol] → benzoate [extracellular space] | several | - | - | -
Calcium transport via proton antiport, irreversible | calcium(2+) [extracellular space] + H+ [cytosol] → calcium(2+) [cytosol] + H+ [extracellular space] | several | - | - | -
cadmium transport out via ABC system | ATP [cytosol] + Cadmium [cytosol] + H2O [cytosol] → ADP [cytosol] + Cadmium [extracellular space] + H+ [cytosol] + phosphate [cytosol] | several | 3.6.3.3, 3.6.3.46 | U1Y_RS12480 | -
L-cysteinylglycine transport via ABC system | ATP [cytosol] + L-cysteinylglycine [extracellular space] + H2O [cytosol] → ADP [cytosol] + L-cysteinylglycine [cytosol] + H+ [cytosol] + phosphate [cytosol] | several | - | (U1Y_RS04430 or U1Y_RS04450) or (U1Y_RS04460 or U1Y_RS04420) or (U1Y_RS04445 or U1Y_RS04425) or U1Y_RS12040 or (U1Y_RS04440 or U1Y_RS04435 or U1Y_RS14365) | -
choline transport via ABC system | ATP [cytosol] + Choline [extracellular space] + H2O [cytosol] → ADP [cytosol] + Choline [cytosol] + H+ [cytosol] + phosphate [cytosol] | several | - | (U1Y_RS11945 and U1Y_RS11940 and U1Y_RS11950 and U1Y_RS11935) or U1Y_RS16680 | -
choline transport via proton symport, reversible | Choline [extracellular space] + H+ [extracellular space] ⇌ Choline [cytosol] + H+ [cytosol] | several | - | U1Y_RS12765 | -
Choline ABC transport | ATP [cytosol] + Choline sulfate [extracellular space] + H2O [cytosol] → ADP [cytosol] + Choline sulfate [cytosol] + H+ [cytosol] + phosphate [cytosol] | several | - | U1Y_RS11940 and U1Y_RS11945 and U1Y_RS11935 and U1Y_RS11950 | -
CO2 Transporter via Diffusion | CO2 [extracellular space] ⇌ CO2 [cytosol] | several | - | - | -
cobalt transport in/out via permease (no H+) | Co2+ [cytosol] ⇌ Co2+ [extracellular space] | several | - | U1Y_RS11600 or U1Y_RS11450 | -
L-carnitine transport via ABC system | ATP [cytosol] + L-Carnitine [extracellular space] + H2O [cytosol] → ADP [cytosol] + L-Carnitine [cytosol] + H+ [cytosol] + phosphate [cytosol] | several | - | U1Y_RS11935 and U1Y_RS11950 and U1Y_RS11940 and U1Y_RS11945 | -
Crotono-betaine ABC transport | ATP [cytosol] + crotonobetaine [extracellular space] + H2O [cytosol] → ADP [cytosol] + crotonobetaine [cytosol] + H+ [cytosol] + phosphate [cytosol] | several | - | unknown gene and U1Y_RS16675 and unknown gene | -
L-cysteine transport via ABC system | ATP [cytosol] + L-cysteine [extracellular space] + H2O [cytosol] → ADP [cytosol] + L-cysteine [cytosol] + H+ [cytosol] + phosphate [cytosol] | several | 3.6.3.21 | U1Y_RS11780 | -
cytidine transport in via proton symport | Cytidine [extracellular space] + H+ [extracellular space] → Cytidine [cytosol] + H+ [cytosol] | several | - | U1Y_RS15695 | -
Cytidine Transport in via Sodium Symport | Cytidine [extracellular space] + Sodium [extracellular space] → Cytidine [cytosol] + Sodium [cytosol] | several | - | U1Y_RS14735 | -
diacetyl transport out via proton antiport | Diacetyl [cytosol] + H+ [extracellular space] → Diacetyl [extracellular space] + H+ [cytosol] | several | - | - | -
deoxyadenosine transport in via proton symport reversible | 2-deoxyadenosine [extracellular space] + H+ [extracellular space] ⇌ 2-deoxyadenosine [cytosol] + H+ [cytosol] | several | - | U1Y_RS15695 and unknown gene | -
D-Alanine Transport via Proton Symport | D-alanine [extracellular space] + H+ [extracellular space] ⇌ D-alanine [cytosol] + H+ [cytosol] | several | - | (U1Y_RS07885 or U1Y_RS11900) or U1Y_RS06250 or (unknown gene and (U1Y_RS11900 or U1Y_RS07885)) | -
deoxycytidine transport in via proton symport reversible | Deoxycytidine [extracellular space] + H+ [extracellular space] ⇌ Deoxycytidine [cytosol] + H+ [cytosol] | several | - | U1Y_RS15695 | -
Gemcitabine (2,2-difluorodeoxycytidine) Purine nucleoside ABC transporter | ATP [cytosol] + Gemcitabine [extracellular space] + H2O [cytosol] → ADP [cytosol] + Gemcitabine [cytosol] + H+ [cytosol] + phosphate [cytosol] | several | - | - | -
2,2-Difluorodeoxyuridine export | 2,2-Difluorodeoxyuridine [cytosol] → 2,2-Difluorodeoxyuridine [extracellular space] | several | - | - | -
deoxyguanosine transport in via proton symport | Deoxyguanosine [extracellular space] + H+ [extracellular space] → Deoxyguanosine [cytosol] + H+ [cytosol] | several | - | U1Y_RS15695 | -
deoxyinosine transport in via proton symport | Deoxyinosine [extracellular space] + H+ [extracellular space] → Deoxyinosine [cytosol] + H+ [cytosol] | several | - | U1Y_RS15695 | -
Deoxyribose transport via ABC system | ATP [cytosol] + 2-deoxy-D-ribose [extracellular space] + H2O [cytosol] → ADP [cytosol] + 2-deoxy-D-ribose [cytosol] + H+ [cytosol] + phosphate [cytosol] | several | - | unknown genes and U1Y_RS14525 | -
d_Serine transport via proton symport | H+ [extracellular space] + D-serine [extracellular space] ⇌ H+ [cytosol] + D-serine [cytosol] | several | - | U1Y_RS11900 or U1Y_RS07885 | -
deoxyuridine transport in via proton symport | Deoxyuridine [extracellular space] + H+ [extracellular space] → Deoxyuridine [cytosol] + H+ [cytosol] | several | - | U1Y_RS15695 | -
D-Lactate Transport via Proton Symport | H+ [extracellular space] + D-lactate [extracellular space] ⇌ H+ [cytosol] + D-lactate [cytosol] | several | - | - | -
ethanol reversible transport via proton symport | Ethanol [extracellular space] + H+ [extracellular space] ⇌ Ethanol [cytosol] + H+ [cytosol] | several | - | - | -
Fucose 1-phosphate transport via phosphate antiport | L-Fucose 1-phosphate [extracellular space] + 2 phosphate [cytosol] ⇌ L-Fucose 1-phosphate [cytosol] + 2 phosphate [extracellular space] | several | - | U1Y_RS14290 | -
iron (II) transport via ABC system | ATP [cytosol] + Fe2+ [extracellular space] + H2O [cytosol] → ADP [cytosol] + Fe2+ [cytosol] + H+ [cytosol] + phosphate [cytosol] | several | - | U1Y_RS12610 or U1Y_RS12445 | -
iron (III) transport via ABC system | ATP [cytosol] + Fe3+ [extracellular space] + H2O [cytosol] → ADP [cytosol] + Fe3+ [cytosol] + H+ [cytosol] + phosphate [cytosol] | several | 3.6.3.30 | - | -
iron III transport | Fe3+ [extracellular space] → Fe3+ [cytosol] | several | - | U1Y_RS14885 and U1Y_RS14880 | -
Ferrichrome transport via ABC module | ATP [cytosol] + Ferrichrome [extracellular space] + H2O [cytosol] → ADP [cytosol] + Ferrichrome [cytosol] + H+ [cytosol] + phosphate [cytosol] | several | - | (U1Y_RS16745 and U1Y_RS16740 and (U1Y_RS16730 or U1Y_RS16735)) or (unknown gene and U1Y_RS16315 and unknown genes or (U1Y_RS10635 and U1Y_RS10630) or (U1Y_RS04665 or U1Y_RS10640 or U1Y_RS13765) | -
iron (III) dicitrate transport via ABC system | ATP [cytosol] + 2 Citrate [extracellular space] + Fe3+ [extracellular space] + H2O [cytosol] → ADP [cytosol] + 2 Citrate [cytosol] + Fe3+ [cytosol] + H+ [cytosol] + phosphate [cytosol] | several | - | U1Y_RS16135 | -
Folate Transport by ABCa11 | ATP [cytosol] + Folate [cytosol] + H2O [cytosol] → ADP [cytosol] + Folate [extracellular space] + H+ [cytosol] + phosphate [cytosol] | several | - | 1158688.3.1339_27.peg | -
formate transport in via proton symport | Formate [extracellular space] + H+ [extracellular space] ⇌ Formate [cytosol] + H+ [cytosol] | several | - | U1Y_RS14695 or U1Y_RS11725 | -
D-fructose transport via PEP:Pyr PTS | D-Fructose [extracellular space] + Phosphoenolpyruvate [cytosol] → D-Fructose 1-phosphate [cytosol] + Pyruvate [cytosol] | several | - | U1Y_RS16570 and unknown gene and U1Y_RS16570 and U1Y_RS16570 and U1Y_RS04895 | -
Glucose-6-phosphate transport via phosphate antiport | D-Glucose 6-phosphate [extracellular space] + 2 phosphate [cytosol] → D-Glucose 6-phosphate [cytosol] + 2 phosphate [extracellular space] | several | - | U1Y_RS14290 | -
Galactitol transport via PEP:Pyr PTS | galactitol [extracellular space] + Phosphoenolpyruvate [cytosol] → Galactitol 1-phosphate [cytosol] + Pyruvate [cytosol] | several | - | U1Y_RS14410 and unknown gene and U1Y_RS14405 and U1Y_RS14415 and U1Y_RS04895 | -
D-galactose transport via ABC system | ATP [cytosol] + D-Galactose [extracellular space] + H2O [cytosol] → ADP [cytosol] + D-Galactose [cytosol] + H+ [cytosol] + phosphate [cytosol] | several | 3.6.3.17 | - | -
D-glucosamine transport via PEP:Pyr PTS | D-Glucosamine [extracellular space] + Phosphoenolpyruvate [cytosol] → D-Glucosamine 6-phosphate [cytosol] + Pyruvate [cytosol] | several | - | U1Y_RS04895 and unknown gene | -
gbbtn[c] ABC transport | ATP [cytosol] + gamma-butyrobetaine [extracellular space] + H2O [cytosol] → ADP [cytosol] + gamma-butyrobetaine [cytosol] + H+ [cytosol] + phosphate [cytosol] | several | - | U1Y_RS16675 and unknown genes | -
D-gluconate transport via proton symport, reversible | D-gluconate [extracellular space] + H+ [extracellular space] ⇌ D-gluconate [cytosol] + H+ [cytosol] | several | - | U1Y_RS12215 | -
D-glucose transport via ABC system | ATP [cytosol] + D-glucose [extracellular space] + H2O [cytosol] → ADP [cytosol] + D-glucose [cytosol] + H+ [cytosol] + phosphate [cytosol] | several | 3.6.3.17 | U1Y_RS14250 | -
D-glucose transport via PEP:Pyr PTS | D-glucose [extracellular space] + Phosphoenolpyruvate [cytosol] → D-Glucose 6-phosphate [cytosol] + Pyruvate [cytosol] | several | - | ((U1Y_RS14130 or U1Y_RS12385 or U1Y_RS06570) and (U1Y_RS12385 or U1Y_RS14130) and (U1Y_RS12385 or U1Y_RS14130)) or ((U1Y_RS12385 or U1Y_RS14130) and (U1Y_RS06570 or U1Y_RS12385 or U1Y_RS14130) and U1Y_RS04895 and (U1Y_RS14130 or U1Y_RS12385) and unknown gene) or (U1Y_RS14390 and U1Y_RS14390) | -
L-glutamine transport via ABC system | ATP [cytosol] + L-glutamine [extracellular space] + H2O [cytosol] → ADP [cytosol] + L-glutamine [cytosol] + H+ [cytosol] + phosphate [cytosol] | several | 3.6.3.21 | 1158688.3.936_24.peg | -
L-glutamate transport via ABC system | ATP [cytosol] + L-glutamate [extracellular space] + H2O [cytosol] → ADP [cytosol] + L-glutamate [cytosol] + H+ [cytosol] + phosphate [cytosol] | several | 3.6.3.21 | U1Y_RS08705 | -
L-glutamate transport via proton symport, reversible | L-glutamate [extracellular space] + H+ [extracellular space] ⇌ L-glutamate [cytosol] + H+ [cytosol] | several | - | U1Y_RS11630 | -
Glycyl-L-asparagine transport via ABC system | ATP [cytosol] + Glycyl-L-asparagine [extracellular space] + H2O [cytosol] → ADP [cytosol] + Glycyl-L-asparagine [cytosol] + H+ [cytosol] + phosphate [cytosol] | several | - | (U1Y_RS04430 or U1Y_RS04450) or (U1Y_RS04460 or U1Y_RS04420) or (U1Y_RS04425 or U1Y_RS04445) or U1Y_RS12040 or (U1Y_RS04440 or U1Y_RS14365 or U1Y_RS04435) | -
Glycyl-L-aspartate transport via ABC system | ATP [cytosol] + Glycyl-L-aspartate [extracellular space] + H2O [cytosol] → ADP [cytosol] + Glycyl-L-aspartate [cytosol] + H+ [cytosol] + phosphate [cytosol] | several | - | (U1Y_RS04450 or U1Y_RS04430) or (U1Y_RS04420 or U1Y_RS04460) or (U1Y_RS04445 or U1Y_RS04425) or U1Y_RS12040 or (U1Y_RS14365 or U1Y_RS04435 or U1Y_RS04440) | -
Glycine betaine transport via ABC system | ATP [cytosol] + glycine betaine [extracellular space] + H2O [cytosol] → ADP [cytosol] + glycine betaine [cytosol] + H+ [cytosol] + phosphate [cytosol] | several | - | (unknown gene and U1Y_RS16675 and unknown gene) or U1Y_RS16675 | -
Glycine betaine transport via proton symport, reversible | glycine betaine [extracellular space] + H+ [extracellular space] ⇌ glycine betaine [cytosol] + H+ [cytosol] | several | - | U1Y_RS10680 or U1Y_RS06215 | -
glycerol-3-phosphate transport in via proton symport irreversible | Glycerol 3-phosphate [extracellular space] + H+ [extracellular space] → Glycerol 3-phosphate [cytosol] + H+ [cytosol] | several | - | U1Y_RS14850 | -
Gly-Cys ABC transporter | ATP [cytosol] + Gly-Cys [extracellular space] + H2O [cytosol] → ADP [cytosol] + Gly-Cys [cytosol] + H+ [cytosol] + phosphate [cytosol] | several | - | (U1Y_RS04430 or U1Y_RS04450) or (U1Y_RS04420 or U1Y_RS04460) or (U1Y_RS04445 or U1Y_RS04425) or U1Y_RS12040 or (U1Y_RS04435 or U1Y_RS14365 or U1Y_RS04440) | -
Glycerol Transport via Channel | Glycerol [cytosol] ⇌ Glycerol [extracellular space] | several | - | U1Y_RS05960 | -
Glycyl-L-glutamine transport via ABC system | ATP [cytosol] + Glycyl-L-glutamine [extracellular space] + H2O [cytosol] → ADP [cytosol] + Glycyl-L-glutamine [cytosol] + H+ [cytosol] + phosphate [cytosol] | several | - | (U1Y_RS04450 or U1Y_RS04430) or (U1Y_RS04460 or U1Y_RS04420) or (U1Y_RS04425 or U1Y_RS04445) or U1Y_RS12040 or (U1Y_RS14365 or U1Y_RS04435 or U1Y_RS04440) | -
Glycyl-L-glutamate transport via ABC system | ATP [cytosol] + Glycyl-L-glutamate [extracellular space] + H2O [cytosol] → ADP [cytosol] + Glycyl-L-glutamate [cytosol] + H+ [cytosol] + phosphate [cytosol] | several | - | (U1Y_RS04450 or U1Y_RS04430) or (U1Y_RS04420 or U1Y_RS04460) or (U1Y_RS04425 or U1Y_RS04445) or U1Y_RS12040 or (U1Y_RS04440 or U1Y_RS04435 or U1Y_RS14365) | -
Transport of Glycylleucine by the Apical Pept1 Amino Acid Transporters | Glycylleucine [extracellular space] + H+ [extracellular space] → Glycylleucine [cytosol] + H+ [cytosol] | several | - | (U1Y_RS04450 or U1Y_RS04430) or (U1Y_RS04460 or U1Y_RS04420) or (U1Y_RS04425 or U1Y_RS04445) or U1Y_RS12040 or (U1Y_RS04435 or U1Y_RS14365 or U1Y_RS04440) | -
Glycyl-L-methionine transport via ABC system | ATP [cytosol] + Glycyl-L-methionine [extracellular space] + H2O [cytosol] → ADP [cytosol] + Glycyl-L-methionine [cytosol] + H+ [cytosol] + phosphate [cytosol] | several | - | (U1Y_RS04450 or U1Y_RS04430) or (U1Y_RS04420 or U1Y_RS04460) or (U1Y_RS04445 or U1Y_RS04425) or U1Y_RS12040 or (U1Y_RS04435 or U1Y_RS14365 or U1Y_RS04440) | -